1919250.0 (lanl/friendlyNets): Folate biosynthesis
Organism: Truepera sp. bin119
11 reactions and 9 genes.
The model file names no subsystems; reactions are grouped by the subsystem or pathway that their identifiers have in BiGG, VMH, KEGG or MetaCyc, so a group may be only a fragment of its pathway.

- Dihydroneopterin <=> Glycolaldehyde + 6-hydroxymethyl dihydropterin in the cytosol. 2-amino-4-hydroxy-6-(D-erythro-1,2,3-trihydroxypropyl)-7,8-dihydropteridine glycolaldehyde-lyase (EC 4.1.2.25), encoded by MCY4355069.1.
- ATP + 6-hydroxymethyl dihydropterin => AMP + H+ + 2-Amino-4-hydroxy-6-hydroxymethyl-7-8-dihydropteridinediphosphate in the cytosol. ATP:2-amino-4-hydroxy-6-hydroxymethyl-7,8-dihydropteridine 6'-pyrophosphotransferase (EC 2.7.6.3), encoded by MCY4355068.1.
- ABEE + 2-Amino-4-hydroxy-6-hydroxymethyl-7-8-dihydropteridinediphosphate => PPi + H+ + Dihydropteroate in the cytosol. 2-amino-4-hydroxy-6-hydroxymethyl-7,8-dihydropteridine-diphosphate:4-aminobenzoate 2-amino-4-hydroxydihydropteridine-6-methenyltransferase (EC 2.5.1.15), encoded by MCY4355070.1 or MCY4355068.1.
- ABEE + 6-hydroxymethyl dihydropterin <=> H2O + Dihydropteroate in the cytosol. 2-amino-4-hydroxy-6-hydroxymethyl-7,8-dihydropteridine:4-aminobenzoate 2-amino-4-hydroxydihydropteridine-6-methenyltransferase (EC 2.5.1.15), encoded by MCY4355070.1 or MCY4355068.1.
- ATP + L-Glutamate + Dihydropteroate => ADP + Phosphate + H+ + Dihydrofolate in the cytosol. 7,8-dihydropteroate:L-glutamate ligase (ADP-forming) (EC 6.3.2.12, 6.3.2.17), encoded by MCY4354446.1 and MCY4354446.1.
- L-Glutamine + Chorismate <=> ADC + L-Glutamate in the cytosol. chorismate:L-glutamine aminotransferase (EC 2.6.1.85), encoded by MCY4355818.1.
- ATP + L-Glutamate + Tetrahydrofolate => THF-L-glutamate + ADP + Phosphate + H+ in the cytosol. Tetrahydrofolate:L-glutamate gamma-ligase (ADP-forming) (EC 6.3.2.17), encoded by MCY4354446.1.
- H2O + GTP => Formamidopyrimidine nucleoside triphosphate in the cytosol. GTP 8,9-hydrolase (EC 3.5.4.16), encoded by MCY4355006.1.
- Formamidopyrimidine nucleoside triphosphate + H2O <=> 2,5-Diaminopyrimidine nucleoside triphosphate + Formate + H+ in the cytosol. formamidopyrimidine nucleoside triphosphate amidohydrolase (EC 3.5.4.16), encoded by MCY4355006.1.
- 2,5-Diaminopyrimidine nucleoside triphosphate <=> 2,5-Diamino-6-(5'-triphosphoryl-3',4'-trihydroxy-2'-oxopentyl)- amino-4-oxopyrimidine in the cytosol. 2,5-Diaminopyrimidine nucleoside triphosphate mutase (EC 3.5.4.16), encoded by MCY4355006.1 or MCY4354900.1 or MCY4354511.1.
- 2,5-Diamino-6-(5'-triphosphoryl-3',4'-trihydroxy-2'-oxopentyl)- amino-4-oxopyrimidine => 7,8-Dihydroneopterin 3'-triphosphate + H2O in the cytosol. 2-Amino-4-hydroxy-6-(erythro-1,2,3-trihydroxypropyl) dihydropteridine triphosphate hydrolase (EC 3.5.4.16), encoded by MCY4355006.1 or MCY4354093.1.